Cardiolipin Biosynthesis CL(20:5(5Z,8Z,11Z,14Z,17Z)/20:4(5Z,8Z,11Z,14Z)/18:2(9Z,12Z)/20:3(11Z,14Z,17Z)) (SMP0336565)

Organism: Mus musculus
Category: Metabolite Pathway / Metabolic

Summary
Cardiolipin (CL) is an important component of the inner mitochondrial membrane where it constitutes about 20% of the total lipid composition. It is essential for the optimal function of numerous enzymes that are involved in mitochondrial energy metabolism (Wikipedia). Cardiolipin biosynthesis occurs mainly in the mitochondria, but there also exists an alternative synthesis route for CDP-diacylglycerol that takes place in the endoplasmic reticulum. This second route may supplement this pathway. All membrane-localized enzymes are coloured dark green in the image. First, dihydroxyacetone phosphate (or glycerone phosphate) from glycolysis is used by the cytosolic enzyme glycerol-3-phosphate dehydrogenase [NAD(+)] to synthesize sn-glycerol 3-phosphate. Second, the mitochondrial outer membrane enzyme glycerol-3-phosphate acyltransferase esterifies an acyl-group to the sn-1 position of sn-glycerol 3-phosphate to form 1-acyl-sn-glycerol 3-phosphate (lysophosphatidic acid or LPA). Third, the enzyme 1-acyl-sn-glycerol-3-phosphate acyltransferase converts LPA into phosphatidic acid (PA or 1,2-diacyl-sn-glycerol 3-phosphate) by esterifying an acyl-group to the sn-2 position of the glycerol backbone. PA is then transferred to the inner mitochondrial membrane to continue cardiolipin synthesis. Fourth, magnesium-dependent phosphatidate cytidylyltransferase catalyzes the conversion of PA into CDP-diacylglycerol. Fifth, CDP-diacylglycerol--glycerol-3-phosphate 3-phosphatidyltransferase synthesizes phosphatidylglycerophosphate (PGP). Sixth, phosphatidylglycerophosphatase and protein-tyrosine phosphatase dephosphorylates PGP to form phosphatidylglycerol (PG). Last, cardiolipin synthase catalyzes the synthesis of cardiolipin by transferring a phosphatidyl group from a second CDP-diacylglycerol to PG. It requires a divalent metal cation cofactor.

References
PMID 3027100, PMID 3755721, PMID 3015943, PMID 1721057, PMID 16682971, PMID 16141072